Pyruvate metabolism in Chlorobium phaeobacteroides DSM 266
Subsystem of AGORA2 Chlorobium phaeobacteroides DSM 266, a genome-scale metabolic model of Chlorobium phaeobacteroides DSM 266, version 2.01. It holds 8 reactions and 10 genes.

- Aminoacetaldehyde + H2O + NAD+ <=> Glycine + 2 H+ + NADH in the cytosol. aldehyde dehydrogenase (aminoacetaldehyde, nad[c]) (EC 1.2.1.3), encoded by CPHA266_RS11240.
- Acetyl-CoA + Carboxybiotin-carboxyl-carrier protein => Holocarboxylase (biotin covalent bound to Lys residue of apoC) + Malonyl-CoA in the cytosol. Acetyl-CoA:carbon-dioxide ligase (ADP-forming) (EC 6.4.1.2), encoded by CPHA266_RS10545 and (CPHA266_RS06010 or CPHA266_RS01245).
- Acetyl phosphate + H2O => Acetate + H+ + phosphate in the cytosol. acylphosphatase (2) (EC 3.6.1.7), encoded by CPHA266_RS13890.
- CO2 + NADH + Succinyl-CoA => 2-Oxoglutarate + CoA + NAD+ in the cytosol. 2-Oxogluterate synthase (EC 1.2.4.2, 1.8.1.4, 2.3.1.61), encoded by CPHA266_RS03780.
- D-Glyceraldehyde + H+ + NADH <=> Glycerol + NAD+ in the cytosol. alcohol dehydrogenase (glycerol) (EC 1.1.1.1), encoded by CPHA266_RS07800.
- L-malate + NADP+ => CO2 + NADPH + Pyruvate in the cytosol. Malic Enzyme (NADP) (EC 1.1.1.40), encoded by CPHA266_RS06545.
- Acetyl-CoA + CO2 + Reduced ferredoxin <=> CoA + Oxidized ferredoxin + H+ + Pyruvate in the cytosol. Pyruvate-flavodoxin oxidoreductase (EC 1.2.7.-) (EC 1.2.7.1), encoded by CPHA266_RS02970.
- H+ + Oxaloacetate + phosphate <=> CO2 + H2O + Phosphoenolpyruvate in the cytosol. phosphoenolpyruvate carboxylase, reversible (EC 4.1.1.31), encoded by CPHA266_RS02910.

Genes: CPHA266_RS11240, CPHA266_RS10545, CPHA266_RS06010, CPHA266_RS01245, CPHA266_RS13890, CPHA266_RS03780, CPHA266_RS07800, CPHA266_RS06545, CPHA266_RS02970, CPHA266_RS02910